Cardiolipin Biosynthesis CL(18:2(9Z,12Z)/20:4(5Z,8Z,11Z,14Z)/20:4(5Z,8Z,11Z,14Z)/22:1(13Z)) (SMP0099818, PW100841)

Organism: Drosophila melanogaster
Category: Metabolite Pathway / Metabolic

Description
Cardiolipin (CL) is an important component of the inner mitochondrial membrane where it constitutes about 20% of the total lipid composition. It is essential for the optimal function of numerous enzymes that are involved in mitochondrial energy metabolism (Wikipedia). Cardiolipin biosynthesis occurs mainly in the mitochondria, but there also exists an alternative synthesis route for CDP-diacylglycerol that takes place in the endoplasmic reticulum. This second route may supplement this pathway. All membrane-localized enzymes are coloured dark green in the image. First, dihydroxyacetone phosphate (or glycerone phosphate) from glycolysis is used by the cytosolic enzyme glycerol-3-phosphate dehydrogenase [NAD(+)] to synthesize sn-glycerol 3-phosphate. Second, the mitochondrial outer membrane enzyme glycerol-3-phosphate acyltransferase esterifies an acyl-group to the sn-1 position of sn-glycerol 3-phosphate to form 1-acyl-sn-glycerol 3-phosphate (lysophosphatidic acid or LPA). Third, the enzyme 1-acyl-sn-glycerol-3-phosphate acyltransferase converts LPA into phosphatidic acid (PA or 1,2-diacyl-sn-glycerol 3-phosphate) by esterifying an acyl-group to the sn-2 position of the glycerol backbone. PA is then transferred to the inner mitochondrial membrane to continue cardiolipin synthesis. Fourth, magnesium-dependent phosphatidate cytidylyltransferase catalyzes the conversion of PA into CDP-diacylglycerol. Fifth, CDP-diacylglycerol--glycerol-3-phosphate 3-phosphatidyltransferase synthesizes phosphatidylglycerophosphate (PGP). Sixth, phosphatidylglycerophosphatase and protein-tyrosine phosphatase dephosphorylates PGP to form phosphatidylglycerol (PG). Last, cardiolipin synthase catalyzes the synthesis of cardiolipin by transferring a phosphatidyl group from a second CDP-diacylglycerol to PG. It requires a divalent metal cation cofactor.

Proteins
Phosphatidate cytidylyltransferase (CdsA-RA, B6IDT4); BcDNA.GH07066 (mino, Q9Y137); 1-acyl-sn-glycerol-3-phosphate acyltransferase (Agpat1, Q9VYJ4); Glycerol-3-phosphate dehydrogenase [NAD(+)], cytoplasmic (Gpdh, Q9VML0); CDP-diacylglycerol--glycerol-3-phosphate 3-phosphatidyltransferase (PL D, Q9VE36); Phosphatidylglycerophosphatase and protein-tyrosine phosphatase 1 (PTPMT1, Q9VCI6); Probable cardiolipin synthase (CMP-forming) (CLS, Q9VBN4)

Metabolites
Arachidonyl-CoA; CDP-DG(18:2(9Z,12Z)/20:4(5Z,8Z,11Z,14Z)); CDP-DG(20:4(5Z,8Z,11Z,14Z)/22:1(13Z)); CL(18:2(9Z,12Z)/20:4(5Z,8Z,11Z,14Z)/20:4(5Z,8Z,11Z,14Z)/22:1(13Z)); Coenzyme A; Cytidine monophosphate; Cytidine triphosphate; Dihydroxyacetone phosphate; Glycerol 3-phosphate; Hydrogen Ion; LPA(18:2(9Z,12Z)/0:0); Linoleoyl-CoA; NAD; NADH; PA(18:2(9Z,12Z)/20:4(5Z,8Z,11Z,14Z)); PG(18:2(9Z,12Z)/20:4(5Z,8Z,11Z,14Z)); PGP(18:2(9Z,12Z)/20:4(5Z,8Z,11Z,14Z)); Phosphate; Pyrophosphate; Water

Steps
1. NADH + Dihydroxyacetone phosphate + Hydrogen Ion => NAD + Glycerol 3-phosphate; catalysed by Glycerol-3-phosphate dehydrogenase [NAD(+)], cytoplasmic (Gpdh)
2. Linoleoyl-CoA + Glycerol 3-phosphate => Coenzyme A + LPA(18:2(9Z,12Z)/0:0); catalysed by BcDNA.GH07066 (mino)
3. Arachidonyl-CoA + LPA(18:2(9Z,12Z)/0:0) => Coenzyme A + PA(18:2(9Z,12Z)/20:4(5Z,8Z,11Z,14Z)); catalysed by 1-acyl-sn-glycerol-3-phosphate acyltransferase (Agpat1)
4. Transport: PA(18:2(9Z,12Z)/20:4(5Z,8Z,11Z,14Z)) [Mitochondrial Outer Membrane] => PA(18:2(9Z,12Z)/20:4(5Z,8Z,11Z,14Z)) [Mitochondrial Inner Membrane]
5. Cytidine triphosphate + PA(18:2(9Z,12Z)/20:4(5Z,8Z,11Z,14Z)) => CDP-DG(18:2(9Z,12Z)/20:4(5Z,8Z,11Z,14Z)) + Pyrophosphate; catalysed by Phosphatidate cytidylyltransferase (CdsA-RA); EC 2.7.7.41
6. CDP-DG(18:2(9Z,12Z)/20:4(5Z,8Z,11Z,14Z)) + Glycerol 3-phosphate => Cytidine monophosphate + PGP(18:2(9Z,12Z)/20:4(5Z,8Z,11Z,14Z)); catalysed by CDP-diacylglycerol--glycerol-3-phosphate 3-phosphatidyltransferase (PL D); EC 2.7.8.5
7. Water + PGP(18:2(9Z,12Z)/20:4(5Z,8Z,11Z,14Z)) => PG(18:2(9Z,12Z)/20:4(5Z,8Z,11Z,14Z)) + Phosphate; catalysed by Phosphatidylglycerophosphatase and protein-tyrosine phosphatase 1 (PTPMT1)
8. CDP-DG(20:4(5Z,8Z,11Z,14Z)/22:1(13Z)) + PG(18:2(9Z,12Z)/20:4(5Z,8Z,11Z,14Z)) => Cytidine monophosphate + CL(18:2(9Z,12Z)/20:4(5Z,8Z,11Z,14Z)/20:4(5Z,8Z,11Z,14Z)/22:1(13Z)); catalysed by Probable cardiolipin synthase (CMP-forming) (CLS)

Linked pathways
Glycolysis via Dihydroxyacetone phosphate

References
PMID 21676256, PMID 22409430, PMID 21985965, PMID 10731132, PMID 12537568, PMID 12537572